Arginine and proline metabolism in Vibrio parahaemolyticus SNUVpS 1
Subsystem of AGORA2 Vibrio parahaemolyticus SNUVpS 1, a genome-scale metabolic model of Vibrio parahaemolyticus SNUVpS 1, version 2.01. It holds 40 reactions and 72 genes.

1. 1-Pyrroline-4-hydroxy-2-carboxylate aminohydrolase (decyclizing), EC 3.5.4.22
   1-Pyrroline-4-hydroxy-2-carboxylate + Water + proton <-> 2,5-Dioxopentanoate + Ammonium  (cytosol)
   Genes: C748_RS0114140 or (C748_RS0116120 or C748_RS0110165)
   MetaNetX MNXR93752

2. trans-4-Hydroxy-L-proline 2-epimerase, EC 5.1.1.8
   trans-4-hydroxy-L-proline <-> cis-4-Hydroxy-D-proline  (cytosol)
   Genes: C748_RS0114160
   MetaNetX MNXR85052

3. 5-deoxyadenosine nuclosidase
   5-Deoxyadenosine + Water -> 5-deoxyribose + Adenine  (cytosol)

4. N-acetylornithine carbamoyltransferase, EC 2.1.3.9
   N(2)-acetyl-L-ornithine + Carbamoyl phosphate -> N-Acetyl-L-citrulline + hydrogenphosphate  (cytosol)
   Genes: WP_017449135.1 or C748_RS0119280 or C748_RS0102980 or WP_015313413.1
   MetaNetX MNXR8742

5. acetylornithine transaminase, EC 2.6.1.11
   N(2)-acetyl-L-ornithine + 2-Oxoglutarate <-> 2-acetamido-5-oxopentanoate + L-glutamate  (cytosol)
   Genes: 1234128.4.4450_7.peg
   MetaNetX MNXR30610

6. glutamate 5-kinase, EC 2.7.2.11
   ATP + L-glutamate -> ADP + L-Glutamate 5-phosphate  (cytosol)
   Genes: 1234128.4.3217.peg
   MetaNetX MNXR32778

7. Glutamate-5-semialdehyde dehydrogenase, reversible, EC 1.2.1.41
   L-Glutamate 5-phosphate + proton + Nicotinamide adenine dinucleotide phosphate - reduced <-> L-Glutamate 5-semialdehyde + Nicotinamide adenine dinucleotide phosphate + hydrogenphosphate  (cytosol)
   Genes: 1234128.4.3216.peg
   MetaNetX MNXR2454

8. ornithine transacetylase, EC 2.3.1.35
   N(2)-acetyl-L-ornithine + L-glutamate <-> N-acetyl-L-glutamate(2-) + Ornithine  (cytosol)
   Genes: 1234128.4.304_17.peg or 1234128.4.4449_17.peg
   MetaNetX MNXR32051

9. L-Arginine:glycine amidinotransferase
   4-Aminobutanoate + L-arginine <-> 4-Guanidinobutanoate + Ornithine  (cytosol)
   Genes: C748_RS0102985 or WP_017447381.1 or WP_005477127.1 or C748_RS0101565

10. 4-Guanidinobutanoate amidinohydrolase
   4-Guanidinobutanoate + Water <-> 4-Aminobutanoate + Urea  (cytosol)
   Genes: C748_RS0102685 or WP_005499341.1

11. urease, EC 3.5.1.5
   Water + 2 proton + Urea -> Carbon dioxide + 2 Ammonium  (cytosol)
   Genes: C748_RS0116910 or WP_017448884.1
   MetaNetX MNXR84402

12. ornithine cyclodeaminase, EC 4.3.1.12
   Ornithine -> Ammonium + L-proline  (cytosol)
   Genes: 1234128.4.2822.peg
   MetaNetX MNXR83536

13. L-ProlineNADP+ 5-oxidoreductase, EC 1.5.1.2
   Nicotinamide adenine dinucleotide phosphate + L-proline <-> 1-Pyrroline-5-carboxylate + 2 proton + Nicotinamide adenine dinucleotide phosphate - reduced  (cytosol)
   Genes: C748_RS0119215 or WP_005482485.1
   MetaNetX MNXR7299

14. L-ProlineNAD+ 5-Oxidoreductase, EC 1.5.1.2, 1.5.99.8
   Nicotinamide adenine dinucleotide + L-proline -> 1-Pyrroline-5-carboxylate + 2 proton + Nicotinamide adenine dinucleotide - reduced  (cytosol)
   Genes: WP_005482485.1 or C748_RS0119215
   Rhea 14108; KEGG R01248; MetaNetX MNXR102303

15. Proline Dehydrogenase, EC 1.5.-.-, 1.5.99.8
   Flavin adenine dinucleotide oxidized + L-proline -> 1-Pyrroline-5-carboxylate + Flavin adenine dinucleotide reduced + proton  (cytosol)
   Genes: C748_RS0100820
   KEGG R10507; MetaNetX MNXR103187

16. proline racemase, EC 5.1.1.4
   L-proline <-> D-proline  (cytosol)
   Genes: C748_RS0114160
   MetaNetX MNXR5681

17. allophanate hydrolase, EC 3.5.1.54
   Allophanate + Water + 3 proton -> 2 Carbon dioxide + 2 Ammonium  (cytosol)
   Genes: (WP_017447559.1 or WP_017447560.1) or (C748_RS0104430 and C748_RS0104425)
   MetaNetX MNXR81667

18. Arginine deiminase, EC 3.5.3.6
   L-arginine + Water -> L-citrulline + Ammonium  (cytosol)
   Genes: (C748_RS0123185 or WP_005455102.1) or (C748_RS0123185 or WP_005455102.1)
   MetaNetX MNXR81722

19. arginine decarboxylase, EC 4.1.1.19
   L-arginine + proton -> agmatinium(2+) + Carbon dioxide  (cytosol)
   Genes: C748_RS0109330 or WP_031858758.1
   MetaNetX MNXR778

20. Agmantine deiminase, EC 3.5.3.12
   agmatinium(2+) + Water -> N-Carbamoylputrescine + Ammonium  (cytosol)
   Genes: WP_017448885.1 or C748_RS0116915
   MetaNetX MNXR81576

21. agmatinase, EC 3.5.3.11
   agmatinium(2+) + Water -> Putrescine + Urea  (cytosol)
   Genes: C748_RS0109335 or WP_005393578.1
   MetaNetX MNXR558

22. Spermidine:putrescine 4-aminobutyltransferase
   Putrescine + Spermidine <-> trimethylenediaminium + Homospermidine  (cytosol)
   Genes: (WP_005457737.1 or WP_017449455.1 or C748_RS0122375) or WP_005496305.1

23. Putrescine:putrescine 4-aminobutyltransferase (ammonia-forming)
   2 Putrescine <-> Homospermidine + Ammonium  (cytosol)
   Genes: WP_017449455.1 or C748_RS0122375 or WP_005457737.1

24. Arginine racemase
   L-arginine <-> D-arginine  (cytosol)
   Genes: C748_RS0120650 or C748_RS0107025

25. Arginine succinyltransferase, EC 2.3.1.109
   L-arginine + Succinyl-CoA -> Coenzyme A + proton + N2-Succinyl-L-arginine  (cytosol)
   Genes: C748_RS0122945 or WP_005458129.1
   MetaNetX MNXR879

26. Succinylarginine dihydrolase, EC 2.6.1.69
   2 Water + 2 proton + N2-Succinyl-L-arginine -> Carbon dioxide + 2 Ammonium + N2-Succinyl-L-ornithine  (cytosol)
   Genes: C748_RS0123185 or WP_005455102.1
   MetaNetX MNXR84149

27. Succinylornithine transaminase, EC 2.6.1.81
   2-Oxoglutarate + N2-Succinyl-L-ornithine -> L-glutamate + N2-Succinyl-L-glutamate 5-semialdehyde  (cytosol)
   Genes: C748_RS0122940
   MetaNetX MNXR32423

28. Succinylglutamic semialdehyde dehydrogenase, EC 1.2.1.71
   Water + Nicotinamide adenine dinucleotide + N2-Succinyl-L-glutamate 5-semialdehyde -> 2 proton + Nicotinamide adenine dinucleotide - reduced + N2-Succinyl-L-glutamate  (cytosol)
   Genes: C748_RS0122950
   MetaNetX MNXR4831

29. Succinylglutamate desuccinylase, EC 3.5.1.96
   Water + N2-Succinyl-L-glutamate -> L-glutamate + Succinate  (cytosol)
   Genes: (WP_005454962.1 or C748_RS0114260) or (C748_RS0114260 or WP_005454962.1)
   MetaNetX MNXR32394

30. Creatinine iminohydrolase
   creatinine + Water + proton <-> N-Methylhydantoin + Ammonium  (cytosol)
   Genes: WP_043028056.1 or C748_RS0116110 or C748_RS0112620 or C748_RS0100655

31. L-Erythro-4-Hydroxyglutamate:2-Oxoglutarate Aminotransferase, EC 2.6.1.1
   2-Oxoglutarate + erythro-4-hydroxy-L-glutamate(1-) -> 4-hydroxy-2-oxoglutarate(2-) + L-glutamate  (cytosol)
   Genes: C748_RS0114915 or C748_RS0112725 or C748_RS0104175
   MetaNetX MNXR33771

32. 2-dehydro-3-deoxy-phosphogluconate aldolase, EC 4.1.2.14
   4-hydroxy-2-oxoglutarate(2-) <-> glyoxylate + Pyruvate  (cytosol)
   Genes: ((C748_RS0121255 or C748_RS0100910 or C748_RS0100310 or C748_RS0110630) and (C748_RS0100310 or C748_RS0100910 or C748_RS0121255 or C748_RS0110630)) or (C748_RS0110630 or C748_RS0100910 or C748_RS0121255 or C748_RS0100310)
   MetaNetX MNXR1487

33. gamma-glutamyl-gamma aminobutyric acid dehydrogenase, EC 1.2.1.-
   gamma-glutamyl-gamma-butyraldehyde + Water + Nicotinamide adenine dinucleotide phosphate <-> gamma-glutamyl-gamma aminobutyric acid + 2 proton + Nicotinamide adenine dinucleotide phosphate - reduced  (cytosol)
   Genes: (C748_RS0116900 or C748_RS0116920) or (WP_005479551.1 or C748_RS0107095 or WP_017447804.1 or C748_RS0107360)
   MetaNetX MNXR2598

34. gamma-glutamyl-gamma-aminobutyric acid hydrolase, EC 3.5.1.94
   gamma-glutamyl-gamma aminobutyric acid + Water -> 4-Aminobutanoate + L-glutamate  (cytosol)
   Genes: WP_017447823.1

35. Gamma-glutamyl-gamma aminobutyric acid dehydrogenase, NAD, EC 1.2.1.-
   gamma-glutamyl-gamma-butyraldehyde + Water + Nicotinamide adenine dinucleotide <-> gamma-glutamyl-gamma aminobutyric acid + 2 proton + Nicotinamide adenine dinucleotide - reduced  (cytosol)
   Genes: (C748_RS0116920 or C748_RS0116900) or (WP_005479551.1 or C748_RS0107095 or C748_RS0107360 or WP_017447804.1)
   MetaNetX MNXR85589

36. S-Adenosyl-L-methionine:[myelin-basic-protein]-arginine N-omega methyltransferase
   S-Adenosyl-L-methionine + [Myeline basic protein] L-arginine <-> S-Adenosyl-L-homocysteine + proton + [Myeline basic protein] N(omega)-methyl-L-arginine  (cytosol)
   Genes: WP_017449454.1

37. methylthioadenosine nucleosidase, EC 3.2.2.16
   5-Methylthioadenosine + Water -> 5-Methylthio-D-ribose + Adenine  (cytosol)
   Genes: (C748_RS0103430 or C748_RS0119720) and (C748_RS0103430 or C748_RS0119720)
   MetaNetX MNXR3638

38. Proline dehydrogenase (trans-4-Hydroxy-L-proline), EC 1.5.99.8
   trans-4-hydroxy-L-proline + Flavin adenine dinucleotide oxidized <-> L-1-Pyrroline-3-hydroxy-5-carboxylate + Flavin adenine dinucleotide reduced + proton  (cytosol)
   Genes: C748_RS0100820
   MetaNetX MNXR85051

39. Spermidine acetyltransferase, EC 2.3.1.57
   Acetyl-CoA + Spermidine -> N(1)-acetylspermidinium(2+) + Coenzyme A + proton  (cytosol)
   Genes: WP_005459711.1 or C748_RS0107955
   MetaNetX MNXR104491

40. Spermidine acetyltransferase (N8), EC 2.3.1.57, 2.6.1.29
   Acetyl-CoA + Spermidine -> Coenzyme A + proton + N(8)-acetylspermidinium(2+)  (cytosol)
   Genes: C748_RS0107955 or WP_005459711.1
   MetaNetX MNXR104492

Genes: C748_RS0114140, C748_RS0116120, C748_RS0110165, C748_RS0102685, WP_005499341.1, C748_RS0114160, WP_017449135.1, C748_RS0119280, C748_RS0102980, WP_015313413.1, 1234128.4.4450_7.peg, WP_017448885.1, C748_RS0116915, C748_RS0109335, WP_005393578.1, WP_017447559.1, WP_017447560.1, C748_RS0104430, C748_RS0104425, C748_RS0102985, WP_017447381.1, WP_005477127.1, C748_RS0101565, C748_RS0123185, WP_005455102.1, C748_RS0109330, WP_031858758.1, C748_RS0120650, C748_RS0107025, C748_RS0122945, WP_005458129.1, WP_043028056.1, C748_RS0116110, C748_RS0112620, C748_RS0100655, C748_RS0121255, C748_RS0100910, C748_RS0100310, C748_RS0110630, C748_RS0114915, C748_RS0112725, C748_RS0104175, 1234128.4.3216.peg, C748_RS0116900, C748_RS0116920, WP_005479551.1, C748_RS0107095, WP_017447804.1, C748_RS0107360, WP_017447823.1, 1234128.4.3217.peg, WP_017449454.1, C748_RS0103430, C748_RS0119720, 1234128.4.2822.peg, 1234128.4.304_17.peg, 1234128.4.4449_17.peg, C748_RS0119215, WP_005482485.1, C748_RS0100820, WP_005457737.1, WP_017449455.1, C748_RS0122375, WP_005496305.1, WP_005454962.1, C748_RS0114260, C748_RS0122950, C748_RS0122940, WP_005459711.1, C748_RS0107955, C748_RS0116910, WP_017448884.1